One subsystem of ecModel_batch (SysBioChalmers/EnzymeConstrained_humanModels), a genome-scale metabolic model of Homo sapiens: 17 reactions and 12 genes.

1. Glcn-Acylpi Mannosyltransferase, Endoplasmic Reticulum (No1)
   glucosaminyl-acylphosphatidylinositol [endoplasmic reticulum] + 0.1 Dolichyl Phosphate D-Mannose, Human Uterine Homolog [endoplasmic reticulum] + 5.0875e-08 prot_Q9H3S5 [extracellular] + 5.0875e-08 prot_Q8TBF5 [extracellular] → H+ [endoplasmic reticulum] + mgacpail heparan sulfate [endoplasmic reticulum] + 0.1 Dolichyl Phosphate [endoplasmic reticulum]
   Genes: PIGM and PIGX

2. H2 Mannosyltransferase, Endoplasmic Reticulum (No1)
   mgacpail heparan sulfate [endoplasmic reticulum] + 0.1 Dolichyl Phosphate D-Mannose, Human Uterine Homolog [endoplasmic reticulum] + 5.0875e-08 prot_Q9NUD9 [extracellular] → H+ [endoplasmic reticulum] + m2gacpail heparan sulfate [endoplasmic reticulum] + 0.1 Dolichyl Phosphate [endoplasmic reticulum]
   Genes: PIGV

3. H3 Mannosyltransferase, Endoplasmic Reticulum (No1)
   m2gacpail heparan sulfate [endoplasmic reticulum] + 0.1 Dolichyl Phosphate D-Mannose, Human Uterine Homolog [endoplasmic reticulum] + 5.0875e-08 prot_Q92521 [extracellular] → H+ [endoplasmic reticulum] + m3gacpail heparan sulfate [endoplasmic reticulum] + 0.1 Dolichyl Phosphate [endoplasmic reticulum]
   Genes: PIGB

4. H5 Mannosyltransferase, Endoplasmic Reticulum (No1)
   emgacpail heparan sulfate [endoplasmic reticulum] + 0.1 Dolichyl Phosphate D-Mannose, Human Uterine Homolog [endoplasmic reticulum] + 5.0875e-08 prot_Q9NUD9 [extracellular] → H+ [endoplasmic reticulum] + memgacpail heparan sulfate [endoplasmic reticulum] + 0.1 Dolichyl Phosphate [endoplasmic reticulum]
   Genes: PIGV

5. B Mannosyltransferase, Endoplasmic Reticulum (No1)
   memgacpail heparan sulfate [endoplasmic reticulum] + 0.1 Dolichyl Phosphate D-Mannose, Human Uterine Homolog [endoplasmic reticulum] + 5.0875e-08 prot_Q92521 [extracellular] → H+ [endoplasmic reticulum] + m2emgacpail heparan sulfate [endoplasmic reticulum] + 0.1 Dolichyl Phosphate [endoplasmic reticulum]
   Genes: PIGB

6. H6 Mannosyltransferase, Endoplasmic Reticulum (No1)
   m2emgacpail heparan sulfate [endoplasmic reticulum] + 0.1 Dolichyl Phosphate D-Mannose, Human Uterine Homolog [endoplasmic reticulum] + 5.0875e-08 prot_Q86VD9 [extracellular] → H+ [endoplasmic reticulum] + m3emgacpail heparan sulfate [endoplasmic reticulum] + 0.1 Dolichyl Phosphate [endoplasmic reticulum]
   Genes: PIGZ

7. Phosphatidylinositol-3,4-Bisphosphate 4-Phosphatase (No1)
   H2O [mitochondria] + phosphatidylinositol-4,5-bisphosphate [mitochondria] + 5.0413e-07 prot_Q9NWU1 [extracellular] → Pi [mitochondria] + 1-phosphatidyl-1D-myo-inositol-5-phosphate [mitochondria]
   Genes: OXSM

8. 1-Phosphatidylinositol 4-Kinase (arm)
   ATP + 1-phosphatidyl-1D-myo-inositol-5-phosphate → pmet_RE2972M  (mitochondria)
   Genes: PI4KB or PI4KA

9. 1-Phosphatidylinositol 4-Kinase (No1)
   0.00010028 prot_Q9UBF8 [extracellular] + pmet_RE2972M [mitochondria] → ADP [mitochondria] + H+ [mitochondria] + phosphatidylinositol-4,5-bisphosphate [mitochondria]
   Genes: PI4KB

10. 1-Phosphatidylinositol 4-Kinase (No2)
   0.00010028 prot_P42356 [extracellular] + pmet_RE2972M [mitochondria] → ADP [mitochondria] + H+ [mitochondria] + phosphatidylinositol-4,5-bisphosphate [mitochondria]
   Genes: PI4KA

11. Phosphatidylinositol-3,4-Bisphosphate 4-Phosphatase (reversible) (No1)
   Pi [mitochondria] + 1-phosphatidyl-1D-myo-inositol-5-phosphate [mitochondria] + 5.0413e-07 prot_Q9NWU1 [extracellular] → H2O [mitochondria] + phosphatidylinositol-4,5-bisphosphate [mitochondria]
   Genes: OXSM

12. 1-Phosphatidylinositol-4-Phosphate 5-Kinase (arm)
   ATP + phosphatidylinositol-3,5-bisphosphate → pmet_RE1957R  (endoplasmic reticulum)
   Genes: PIP4K2A or PIP4K2C or PIP4K2B

13. 1-Phosphatidylinositol-4-Phosphate 5-Kinase (No1)
   0.026455 prot_P48426 [extracellular] + pmet_RE1957R [endoplasmic reticulum] → ADP [endoplasmic reticulum] + H+ [endoplasmic reticulum] + phosphatidylinositol-3,4,5-trisphosphate [endoplasmic reticulum]
   Genes: PIP4K2A

14. Phosphatidylinositol-3,4,5-Trisphosphate 3-Phosphatase (No1)
   H2O [endoplasmic reticulum] + phosphatidylinositol-3,4,5-trisphosphate [endoplasmic reticulum] + 0.0023148 prot_Q6XPS3 [extracellular] → phosphatidylinositol-3,5-bisphosphate [endoplasmic reticulum] + Pi [endoplasmic reticulum]
   Genes: TPTE2

15. Phosphatidylinositol-3,4,5-Trisphosphate 3-Phosphatase (reversible) (No1)
   phosphatidylinositol-3,5-bisphosphate [endoplasmic reticulum] + Pi [endoplasmic reticulum] + 0.0023148 prot_Q6XPS3 [extracellular] → H2O [endoplasmic reticulum] + phosphatidylinositol-3,4,5-trisphosphate [endoplasmic reticulum]
   Genes: TPTE2

16. 1-Phosphatidylinositol-4-Phosphate 5-Kinase (No2)
   0.026455 prot_Q8TBX8 [extracellular] + pmet_RE1957R [endoplasmic reticulum] → ADP [endoplasmic reticulum] + H+ [endoplasmic reticulum] + phosphatidylinositol-3,4,5-trisphosphate [endoplasmic reticulum]
   Genes: PIP4K2C

17. 1-Phosphatidylinositol-4-Phosphate 5-Kinase (No3)
   0.026455 prot_P78356 [extracellular] + pmet_RE1957R [endoplasmic reticulum] → ADP [endoplasmic reticulum] + H+ [endoplasmic reticulum] + phosphatidylinositol-3,4,5-trisphosphate [endoplasmic reticulum]
   Genes: PIP4K2B

Subsystem: Phosphatidylinositol phosphate metabolism